KBase model GCF_000763575.1: D-Glutamine and D-glutamate metabolism
Organism: Thermoanaerobacter kivui
3 reactions and 3 genes.
The model file names no subsystems; reactions are grouped by the subsystem or pathway that their identifiers have in BiGG, VMH, KEGG or MetaCyc, so a group may be only a fragment of its pathway.

- ATP + L-Alanine + UDP-MurNAc -> ADP + Phosphate + H+ + UDP-N-acetylmuramoyl-L-alanine in the cytosol. UDP-N-acetylmuramate:L-alanine ligase (ADP-forming) (EC 6.3.2.8), encoded by TKV_RS11270.
- ATP + D-Glutamate + UDP-N-acetylmuramoyl-L-alanine -> ADP + Phosphate + H+ + UDP-N-acetylmuramoyl-L-alanyl-D-glutamate in the cytosol. UDP-N-acetylmuramoyl-L-alanine:D-glutamate ligase(ADP-forming) (EC 6.3.2.9), encoded by TKV_RS07520.
- L-Glutamate <-> D-Glutamate in the cytosol. glutamate racemase (EC 5.1.1.3), encoded by TKV_RS02805.

Genes: TKV_RS11270, TKV_RS07520, TKV_RS02805